SRR9222152.asm1 (Gibbons-Lab/2021_microbiome_course_data): Glycerolipid metabolism
Organism: an organism or community that the file does not name
3 reactions and 8 genes.
The model file names no subsystems; reactions are grouped by the subsystem or pathway that their identifiers have in BiGG, VMH, KEGG or MetaCyc, so a group may be only a fragment of its pathway.

- D-Glyceraldehyde + H+ + NADPH ⇌ Glycerol + NADP+ in the cytosol. Alcohol dehydrogenase  glycerol  NADP (EC 1.1.1.2, 1.1.1.21, 1.1.1.372, 1.1.1.72), encoded by k141_1227_18 or k141_1227_32 or k141_1866_8 or k141_2112_62.
- ATP + Dihydroxyacetone → ADP + Dihydroxyacetone phosphate + H+ in the cytosol. Dihydroxyacetone kinase (EC 2.7.1.29), encoded by k141_1466_30 or k141_1466_31.
- D-Glyceraldehyde + H2O + NAD+ → (R)-Glycerate + 2 H+ + NADH in the cytosol. D-Glyceraldehyde dehydrogenase (EC 1.2.1.3), encoded by k141_1319_208 or k141_1319_325.

Genes: k141_1227_18, k141_1227_32, k141_1866_8, k141_2112_62, k141_1466_30, k141_1466_31, k141_1319_208, k141_1319_325